AGORA2 Helicobacter pylori GAM118Bi: CoA synthesis
Organism: Helicobacter pylori GAM118Bi
11 reactions and 10 genes.
Reactions are grouped by the subsystem they have in other AGORA2 strains.

1. acyl-carrier protein synthase (ACPS1), EC 2.7.8.7
   apoprotein + CoA => acyl carrier protein + H+ + adenosine 3,5-bismonophosphate(4-)  (cytoplasm)
   Genes: HMPREF1399_RS07460
   MetaNetX MNXR81542

2. 3-methyl-2-oxobutanoate hydroxymethyltransferase (MOHMT), EC 2.1.2.11
   3-methyl-2-oxobutanoate + H2O + 5,10-Methylenetetrahydrofolate => 2-Dehydropantoate + 5,6,7,8-Tetrahydrofolate  (cytoplasm)
   Genes: 1159027.3.1501.peg
   MetaNetX MNXR3626

3. 2 dehydropantoate 2 reductase (DPRr), EC 1.1.1.169
   2-Dehydropantoate + H+ + NADPH <=> NADP+ + (R)-Pantoate  (cytoplasm)
   Genes: HMPREF1399_RS09250 or WP_025453363.1
   MetaNetX MNXR1788

4. pantothenate synthase (PANTS), EC 6.3.2.1
   beta-alanine + ATP + (R)-Pantoate => AMP + H+ + (R)-Pantothenate + Diphosphate  (cytoplasm)
   Genes: 1159027.3.970.peg
   MetaNetX MNXR4088

5. Pantothenate Kinase (PNTK), EC 2.7.1.33
   ATP + (R)-Pantothenate => D-4-Phosphopantothenate + ADP + H+  (cytoplasm)
   Genes: 1159027.3.1298_9.peg
   Rhea 16376; KEGG R03018; MetaNetX MNXR103050

6. Phosphopantothenate-Cysteine Ligase (PPNCL3), EC 6.3.2.-, 6.3.2.5
   D-4-Phosphopantothenate + ATP + L-cysteine => N-((R)-4-Phosphopantothenoyl)-L-cysteine + AMP + H+ + Diphosphate  (cytoplasm)
   Genes: HMPREF1399_RS07625
   Rhea 25159; KEGG R04230; MetaNetX MNXR103120

7. Phosphopantothenoylcysteine Decarboxylase (PPCDC), EC 4.1.1.36
   N-((R)-4-Phosphopantothenoyl)-L-cysteine + H+ => CO2 + Pantetheine 4-phosphate  (cytoplasm)
   Genes: 1159027.3.1279.peg
   Rhea 16796; KEGG R03269; MetaNetX MNXR103098

8. Phosphopantetheine Adenylyltransferase (Ec 2.7.7.3) (PTPAT)
   ATP + H+ + Pantetheine 4-phosphate => Dephospho-CoA + Diphosphate  (cytoplasm)
   Genes: 1159027.3.708_15.peg
   MetaNetX MNXR4514

9. Dephospho Coenzyme A Kinase (DPCOAK), EC 2.7.1.24
   ATP + Dephospho-CoA => ADP + CoA + H+  (cytoplasm)
   Genes: 1159027.3.1270_12.peg
   Rhea 18248; KEGG R00130; MetaNetX MNXR97762

10. ATP:Pantothenate 4-Phosphotransferase (r0578), EC 2.7.1.33
   ATP + pantetheine <=> ADP + H+ + Pantetheine 4-phosphate  (cytoplasm)
   Genes: 1159027.3.1298_9.peg
   MetaNetX MNXR5843

11. (R)-4-Phosphopantothenate:L-Cysteine Ligase Ec:6.3.2.5 (r0671)
   D-4-Phosphopantothenate + CTP + L-cysteine => N-((R)-4-Phosphopantothenoyl)-L-cysteine + CMP + H+ + Diphosphate  (cytoplasm)
   Genes: 1159027.3.1279.peg
   MetaNetX MNXR4400